A KEGG organism pathway
Organism: Acidihalobacter aeolianus (Prokaryotes > Bacteria > other Gammaproteobacteria > Acidihalobacter) (part 4 of 7)
Derived from the reference map by orthology, which does not show that the pathway is active here.

## Reaction sequence 51
(1) UDP-glucose <=> UDP-glucuronate. UDP-glucose + H2O + 2 NAD+ <=> UDP-glucuronate + 2 NADH + 2 H+ (R00286, EC 1.1.1.22). Catalysed by UDPglucose 6-dehydrogenase: BJI67_08780, BJI67_08790, BJI67_11560.
(2) UDP-glucuronate <=> UDP-D-galacturonate (R01385, EC 5.1.3.6). Catalysed by UDP-glucuronate 4-epimerase: BJI67_10240.

## Reaction sequence 52 (genes listed for only part of it)
(1) Acetyl-CoA <=> Pyruvate. Reaction R01196 (BJI67_06715), as in the alternative to steps 1-3 of reaction sequence 36. Alternatively: Reaction R10866 (BJI67_06715), as in the alternative to steps 1-3 of reaction sequence 36.
(2) Pyruvate <=> Phosphoenolpyruvate. ATP + Pyruvate + H2O <=> AMP + Phosphoenolpyruvate + Orthophosphate (R00199, EC 2.7.9.2). Catalysed by pyruvate, water dikinase: BJI67_00500, BJI67_06795.
(3) Phosphoenolpyruvate <=> Oxaloacetate. Orthophosphate + Oxaloacetate <=> H2O + Phosphoenolpyruvate + CO2 (R00345, EC 4.1.1.31). Catalysed by phosphoenolpyruvate carboxylase: BJI67_05035.
- Alternative to steps 2-3: Pyruvate <=> Oxaloacetate. ATP + Pyruvate + HCO3- <=> ADP + Orthophosphate + Oxaloacetate (R00344, EC 6.4.1.1). Catalysed by pyruvate carboxylase subunit A: BJI67_08375; pyruvate carboxylase subunit B: BJI67_08380.
(4) Oxaloacetate <=> (S)-Malate. Reaction R00342 (BJI67_08925), as in step 10 of reaction sequence 6.
(5) (S)-Malate <=> Fumarate. Reaction R01082 (aspA), as in step 9 of reaction sequence 6.
(6) Fumarate <=> Succinate. Reaction R02164 (BJI67_07515, BJI67_07520, BJI67_07505, BJI67_07510), as in step 8 of reaction sequence 6.
(7) Succinate <=> Succinyl-CoA. Reaction R00405 (BJI67_13185, BJI67_13190), as in step 7 of reaction sequence 6.
(8) Succinyl-CoA <=> 2-Oxoglutarate. Reaction R01197. No gene is listed for this step.
(9) 2-Oxoglutarate <=> Isocitrate. Reaction R00267 (BJI67_07640), as in step 3 of reaction sequence 6.
(10) Isocitrate <=> cis-Aconitate. Reaction R01900 (BJI67_07620), as in step 2 of reaction sequence 6.
(11) cis-Aconitate <=> Citrate. Reaction R01325 (BJI67_07620), as in step 2 of reaction sequence 6.
(12) Citrate <=> (3S)-Citryl-CoA. Reaction R01322. No gene is listed for this step.
(13) (3S)-Citryl-CoA <=> Oxaloacetate + Acetyl-CoA. Reaction R00354. No gene is listed for this step.

## Reaction sequence 53 (genes listed for only part of it)
(1) L-Methionine <=> S-Adenosyl-L-methionine. Orthophosphate + Diphosphate + S-Adenosyl-L-methionine <=> ATP + L-Methionine + H2O (R00177, EC 2.5.1.6). Catalysed by S-adenosylmethionine synthetase: BJI67_14370.
(2) S-Adenosyl-L-methionine <=> S-Adenosylmethioninamine. Reaction R00178 (BJI67_14155), as in step 3 of reaction sequence 30.
(3) S-Adenosylmethioninamine <=> 5'-Methylthioadenosine. Reaction R01920 (BJI67_01600), as in step 4 of reaction sequence 30.
(4) 5'-Methylthioadenosine <=> 5-Methylthio-D-ribose. 5'-Methylthioadenosine + H2O <=> Adenine + 5-Methylthio-D-ribose (R01401, EC 3.2.2.9). Catalysed by adenosylhomocysteine nucleosidase: BJI67_01530.
(5) 5-Methylthio-D-ribose <=> S-Methyl-5-thio-D-ribose 1-phosphate. Reaction R04143. No gene is listed for this step.
- Alternative to steps 4-5: 5'-Methylthioadenosine <=> S-Methyl-5-thio-D-ribose 1-phosphate. 5'-Methylthioadenosine + Orthophosphate <=> Adenine + S-Methyl-5-thio-D-ribose 1-phosphate (R01402, EC 2.4.2.28). Catalysed by purine-nucleoside/S-methyl-5'-thioadenosine phosphorylase / adenosine deaminase: BJI67_13155.
(6) S-Methyl-5-thio-D-ribose 1-phosphate <=> S-Methyl-5-thio-D-ribulose 1-phosphate (R04420, EC 5.3.1.23). Catalysed by methylthioribose-1-phosphate isomerase: BJI67_09150.
(7) S-Methyl-5-thio-D-ribulose 1-phosphate <=> 2,3-Diketo-5-methylthiopentyl-1-phosphate. S-Methyl-5-thio-D-ribulose 1-phosphate <=> 2,3-Diketo-5-methylthiopentyl-1-phosphate + H2O (R07392, EC 4.2.1.109). Catalysed by methylthioribulose-1-phosphate dehydratase: BJI67_12695.
(8) 2,3-Diketo-5-methylthiopentyl-1-phosphate <=> 2-Hydroxy-3-keto-5-methylthiopentenyl-1-phosphate. Reaction R07393. No gene is listed for this step.
(9) 2-Hydroxy-3-keto-5-methylthiopentenyl-1-phosphate <=> 1,2-Dihydroxy-5-(methylthio)pent-1-en-3-one. Reaction R07394. No gene is listed for this step.
- Alternative to steps 8-9: 2,3-Diketo-5-methylthiopentyl-1-phosphate <=> 1,2-Dihydroxy-5-(methylthio)pent-1-en-3-one. 2,3-Diketo-5-methylthiopentyl-1-phosphate + H2O <=> 1,2-Dihydroxy-5-(methylthio)pent-1-en-3-one + Orthophosphate (R07395, EC 3.1.3.77). Catalysed by enolase-phosphatase E1: BJI67_12705.
(10) 1,2-Dihydroxy-5-(methylthio)pent-1-en-3-one <=> 4-Methylthio-2-oxobutanoic acid. 1,2-Dihydroxy-5-(methylthio)pent-1-en-3-one + Oxygen <=> 4-Methylthio-2-oxobutanoic acid + Formate (R07364, EC 1.13.11.54). Catalysed by 1,2-dihydroxy-3-keto-5-methylthiopentene dioxygenase: BJI67_12700.
(11) 4-Methylthio-2-oxobutanoic acid => L-Methionine. Reaction R07396 or R12507. No gene is listed for this step.

## Reaction sequence 54 (genes listed for only part of it)
(1) L-Aspartate <=> 4-Phospho-L-aspartate. Reaction R00480 (BJI67_04175), as in step 1 of reaction sequence 11.
(2) 4-Phospho-L-aspartate <=> L-Aspartate 4-semialdehyde. Reaction R02291 (BJI67_10155), as in step 2 of reaction sequence 11.
(3) L-Aspartate 4-semialdehyde <=> L-Homoserine. Reaction R01773 (BJI67_07410), as in step 3 of reaction sequence 22. Alternatively: Reaction R01775 (BJI67_07410), as in step 3 of reaction sequence 22.
(4) L-Homoserine <=> O-Succinyl-L-homoserine. Succinyl-CoA + L-Homoserine <=> CoA + O-Succinyl-L-homoserine (R01777, EC 2.3.1.46). Catalysed by homoserine O-acetyltransferase/O-succinyltransferase: BJI67_11615; homoserine O-succinyltransferase/O-acetyltransferase: BJI67_14645.
(5) O-Succinyl-L-homoserine <=> L-Cystathionine. Reaction R03260. No gene is listed for this step.
(6) From the product of step 3: L-Homoserine <=> O-Phospho-L-homoserine. Reaction R01771 (BJI67_02090), as in step 4 of reaction sequence 22.
(7) O-Phospho-L-homoserine <=> L-Cystathionine. Reaction R13363. No gene is listed for this step.
(8) L-Cystathionine <=> L-Homocysteine. L-Cystathionine + H2O <=> L-Homocysteine + Ammonia + Pyruvate (R01286, EC 4.4.1.13). Catalysed by cysteine-S-conjugate beta-lyase: BJI67_04535.
(9) L-Homocysteine <=> L-Methionine. 5-Methyltetrahydrofolate + L-Homocysteine <=> Tetrahydrofolate + L-Methionine (R00946, EC 2.1.1.13). Catalysed by 5-methyltetrahydrofolate--homocysteine methyltransferase: BJI67_12435. Alternatively: 5-Methyltetrahydropteroyltri-L-glutamate + L-Homocysteine <=> Tetrahydropteroyltri-L-glutamate + L-Methionine (R04405, EC 2.1.1.14). Catalysed by 5-methyltetrahydropteroyltriglutamate--homocysteine methyltransferase: BJI67_08075, BJI67_11675.

## Reaction sequence 55 (genes listed for only part of it)
(1) UDP-N-acetyl-alpha-D-glucosamine <=> UDP-3-O-(3-hydroxytetradecanoyl)-N-acetylglucosamine. (3R)-3-Hydroxytetradecanoyl-[acyl-carrier protein] + UDP-N-acetyl-alpha-D-glucosamine <=> Acyl-carrier protein + UDP-3-O-(3-hydroxytetradecanoyl)-N-acetylglucosamine (R04567, EC 2.3.1.129). Catalysed by UDP-N-acetylglucosamine acyltransferase: BJI67_06350.
(2) UDP-3-O-(3-hydroxytetradecanoyl)-N-acetylglucosamine <=> UDP-3-O-(3-hydroxytetradecanoyl)-D-glucosamine. UDP-3-O-(3-hydroxytetradecanoyl)-N-acetylglucosamine + H2O <=> UDP-3-O-(3-hydroxytetradecanoyl)-D-glucosamine + Acetate (R04587, EC 3.5.1.108). Catalysed by UDP-3-O-[3-hydroxymyristoyl] N-acetylglucosamine deacetylase: BJI67_13335.
(3) UDP-3-O-(3-hydroxytetradecanoyl)-D-glucosamine <=> UDP-2,3-bis(3-hydroxytetradecanoyl)glucosamine. Reaction R04550. No gene is listed for this step.
(4) UDP-2,3-bis(3-hydroxytetradecanoyl)glucosamine <=> Lipid X. UDP-2,3-bis(3-hydroxytetradecanoyl)glucosamine + H2O <=> UMP + Lipid X (R04549, EC 3.6.1.54). Catalysed by UDP-2,3-diacylglucosamine hydrolase: BJI67_10065.
(5) UDP-2,3-bis(3-hydroxytetradecanoyl)glucosamine + Lipid X <=> Lipid A disaccharide. UDP-2,3-bis(3-hydroxytetradecanoyl)glucosamine + Lipid X <=> UDP + Lipid A disaccharide (R04606, EC 2.4.1.182). Catalysed by lipid-A-disaccharide synthase: BJI67_06355.
(6) Lipid A disaccharide <=> 2,3,2'3'-Tetrakis(3-hydroxytetradecanoyl)-D-glucosaminyl-1,6-beta-D-glucosamine 1,4'-bisphosphate. ATP + Lipid A disaccharide <=> ADP + 2,3,2'3'-Tetrakis(3-hydroxytetradecanoyl)-D-glucosaminyl-1,6-beta-D-glucosamine 1,4'-bisphosphate (R04657, EC 2.7.1.130). Catalysed by tetraacyldisaccharide 4'-kinase: BJI67_08185.
(7) 2,3,2'3'-Tetrakis(3-hydroxytetradecanoyl)-D-glucosaminyl-1,6-beta-D-glucosamine 1,4'-bisphosphate <=> 3-Deoxy-D-manno-octulosonyl-lipid IV(A). 2,3,2'3'-Tetrakis(3-hydroxytetradecanoyl)-D-glucosaminyl-1,6-beta-D-glucosamine 1,4'-bisphosphate + CMP-3-deoxy-D-manno-octulosonate <=> 3-Deoxy-D-manno-octulosonyl-lipid IV(A) + CMP (R04658, EC 2.4.99.12). Catalysed by 3-deoxy-D-manno-octulosonic-acid transferase: BJI67_03090.
(8) 3-Deoxy-D-manno-octulosonyl-lipid IV(A) <=> KDO2-lipid IVA. 3-Deoxy-D-manno-octulosonyl-lipid IV(A) + CMP-3-deoxy-D-manno-octulosonate <=> KDO2-lipid IVA + CMP (R05074, EC 2.4.99.13). Catalysed by 3-deoxy-D-manno-octulosonic-acid transferase: BJI67_03090.
(9) KDO2-lipid IVA <=> Lauroyl-KDO2-lipid IV(A). Dodecanoyl-[acyl-carrier protein] + KDO2-lipid IVA <=> Lauroyl-KDO2-lipid IV(A) + Acyl-carrier protein (R05146, EC 2.3.1.241). Catalysed by Kdo2-lipid IVA lauroyltransferase/acyltransferase: BJI67_03075, BJI67_07765, BJI67_14955.
(10) Lauroyl-KDO2-lipid IV(A) <=> KDO2-lipid A. Reaction R05075. No gene is listed for this step.

## Reaction sequence 56 (genes listed for only part of it)
(1) D-Glyceraldehyde 3-phosphate + Pyruvate <=> 1-Deoxy-D-xylulose 5-phosphate. Pyruvate + D-Glyceraldehyde 3-phosphate <=> 1-Deoxy-D-xylulose 5-phosphate + CO2 (R05636, EC 2.2.1.7). Catalysed by 1-deoxy-D-xylulose-5-phosphate synthase: BJI67_10955.
(2) 1-Deoxy-D-xylulose 5-phosphate <=> 2-C-Methyl-D-erythritol 4-phosphate. 2-C-Methyl-D-erythritol 4-phosphate + NADP+ <=> 1-Deoxy-D-xylulose 5-phosphate + NADPH + H+ (R05688, EC 1.1.1.267). Catalysed by 1-deoxy-D-xylulose-5-phosphate reductoisomerase: BJI67_06320.
(3) 2-C-Methyl-D-erythritol 4-phosphate <=> 4-(Cytidine 5'-diphospho)-2-C-methyl-D-erythritol. 2-C-Methyl-D-erythritol 4-phosphate + CTP <=> 4-(Cytidine 5'-diphospho)-2-C-methyl-D-erythritol + Diphosphate (R05633, EC 2.7.7.60). Catalysed by 2-C-methyl-D-erythritol 4-phosphate cytidylyltransferase: BJI67_07290.
(4) 4-(Cytidine 5'-diphospho)-2-C-methyl-D-erythritol <=> 2-Phospho-4-(cytidine 5'-diphospho)-2-C-methyl-D-erythritol. 4-(Cytidine 5'-diphospho)-2-C-methyl-D-erythritol + ATP <=> 2-Phospho-4-(cytidine 5'-diphospho)-2-C-methyl-D-erythritol + ADP (R05634, EC 2.7.1.148). Catalysed by 4-diphosphocytidyl-2-C-methyl-D-erythritol kinase: BJI67_13915.
(5) 2-Phospho-4-(cytidine 5'-diphospho)-2-C-methyl-D-erythritol <=> 2-C-Methyl-D-erythritol 2,4-cyclodiphosphate. 2-Phospho-4-(cytidine 5'-diphospho)-2-C-methyl-D-erythritol <=> 2-C-Methyl-D-erythritol 2,4-cyclodiphosphate + CMP (R05637, EC 4.6.1.12). Catalysed by 2-C-methyl-D-erythritol 2,4-cyclodiphosphate synthase: BJI67_04740.
(6) 2-C-Methyl-D-erythritol 2,4-cyclodiphosphate <=> 1-Hydroxy-2-methyl-2-butenyl 4-diphosphate. 2-C-Methyl-D-erythritol 2,4-cyclodiphosphate + 2 Reduced ferredoxin <=> 1-Hydroxy-2-methyl-2-butenyl 4-diphosphate + H2O + 2 Oxidized ferredoxin (R08689, EC 1.17.7.1). Catalysed by (E)-4-hydroxy-3-methylbut-2-enyl-diphosphate synthase: BJI67_08555. Alternatively: 1-Hydroxy-2-methyl-2-butenyl 4-diphosphate + H2O + Oxidized flavodoxin <=> 2-C-Methyl-D-erythritol 2,4-cyclodiphosphate + Reduced flavodoxin (R10859, EC 1.17.7.3). Catalysed by (E)-4-hydroxy-3-methylbut-2-enyl-diphosphate synthase: BJI67_08555.
(7) 1-Hydroxy-2-methyl-2-butenyl 4-diphosphate <=> Isopentenyl diphosphate. 1-Hydroxy-2-methyl-2-butenyl 4-diphosphate + 2 Reduced ferredoxin + 2 H+ <=> Isopentenyl diphosphate + 2 Oxidized ferredoxin + H2O (R05884, EC 1.17.7.4). Catalysed by 4-hydroxy-3-methylbut-2-en-1-yl diphosphate reductase: BJI67_15450.
(8) Isopentenyl diphosphate <=> Dimethylallyl diphosphate. Reaction R01123. No gene is listed for this step.

## Reaction sequence 57 (genes listed for only part of it)
(1) L-Glutamyl-tRNA(Glu) <=> (S)-4-Amino-5-oxopentanoate. Reaction R04109 (BJI67_13930), as in step 2 of reaction sequence 8.
(2) (S)-4-Amino-5-oxopentanoate <=> 5-Aminolevulinate. Reaction R02272 (BJI67_13640), as in step 3 of reaction sequence 8.
(3) 5-Aminolevulinate <=> Porphobilinogen. Reaction R00036 (BJI67_15050), as in step 4 of reaction sequence 8.
(4) Porphobilinogen <=> Hydroxymethylbilane. Reaction R00084 (BJI67_00075), as in step 5 of reaction sequence 8.
(5) Hydroxymethylbilane <=> Uroporphyrinogen III. Reaction R03165 (BJI67_00070, BJI67_10275), as in step 6 of reaction sequence 8.
(6) Uroporphyrinogen III <=> Coproporphyrinogen III. Reaction R03197 (BJI67_14760), as in step 7 of reaction sequence 8.
(7) Coproporphyrinogen III <=> Coproporphyrin III. Coproporphyrinogen III + 3 Oxygen <=> Coproporphyrin III + 3 Hydrogen peroxide (R04178, EC 1.3.3.15). Catalysed by protoporphyrinogen/coproporphyrinogen III oxidase: BJI67_05025.
(8) Coproporphyrin III <=> Fe-coproporphyrin III. Fe-coproporphyrin III + 2 H+ <=> Coproporphyrin III + Fe2+ (R11329, EC 4.99.1.9). Catalysed by protoporphyrin/coproporphyrin ferrochelatase: BJI67_00795.
(9) Fe-coproporphyrin III <=> Heme. Reaction R11522. No gene is listed for this step.

## Reaction sequence 58 (genes listed for only part of it)
(1) Glycine <=> L-Serine. 5,10-Methylenetetrahydrofolate + Glycine + H2O <=> Tetrahydrofolate + L-Serine (R00945, EC 2.1.2.1). Catalysed by glycine hydroxymethyltransferase: glyA (BJI67_04745).
(2) L-Serine <=> Hydroxypyruvate. L-Serine + Glyoxylate <=> Hydroxypyruvate + Glycine (R00588, EC 2.6.1.45). Catalysed by alanine-glyoxylate transaminase / serine-glyoxylate transaminase / serine-pyruvate transaminase: BJI67_06415.
(3) Hydroxypyruvate <=> D-Glycerate. D-Glycerate + NAD+ <=> Hydroxypyruvate + NADH + H+ (R01388, EC 1.1.1.29, 1.1.1.81). Catalysed by glycerate dehydrogenase: BJI67_07615; glyoxylate/hydroxypyruvate reductase: BJI67_03850.
(4) D-Glycerate <=> 2-Phospho-D-glycerate. D-Glycerate + ATP <=> 2-Phospho-D-glycerate + ADP (R08572, EC 2.7.1.165). Catalysed by glycerate 2-kinase: BJI67_10080.
(5) 2-Phospho-D-glycerate <=> Phosphoenolpyruvate. Reaction R00658 (BJI67_06815, BJI67_07280), as in step 9 of reaction sequence 10.
(6) Phosphoenolpyruvate <=> Oxaloacetate. Reaction R00345 (BJI67_05035), as in step 3 of reaction sequence 52.
(7) Oxaloacetate <=> (S)-Malate. Reaction R00342 (BJI67_08925), as in step 10 of reaction sequence 6.
(8) (S)-Malate <=> L-Malyl-CoA. Reaction R01256. No gene is listed for this step.
(9) L-Malyl-CoA <=> Glyoxylate. Reaction R00473. No gene is listed for this step.
(10) Glyoxylate <=> Glycine. Reaction R00588 (BJI67_06415), as in step 2 of reaction sequence 58.

## Reaction sequence 59
(1) L-Glutamine <=> Carbamoyl phosphate. 2 ATP + L-Glutamine + HCO3- + H2O <=> 2 ADP + Orthophosphate + L-Glutamate + Carbamoyl phosphate (R00575, EC 6.3.5.5). Catalysed by carbamoyl-phosphate synthase large subunit: BJI67_09875; carbamoyl-phosphate synthase small subunit: BJI67_09880.
(2) Carbamoyl phosphate <=> N-Carbamoyl-L-aspartate. Carbamoyl phosphate + L-Aspartate <=> Orthophosphate + N-Carbamoyl-L-aspartate (R01397, EC 2.1.3.2). Catalysed by aspartate carbamoyltransferase catalytic subunit: BJI67_14445.
(3) N-Carbamoyl-L-aspartate <=> (S)-Dihydroorotate. (S)-Dihydroorotate + H2O <=> N-Carbamoyl-L-aspartate (R01993, EC 3.5.2.3). Catalysed by dihydroorotase: BJI67_03875, BJI67_08055, BJI67_09670, BJI67_14450.
(4) (S)-Dihydroorotate <=> Orotate. (S)-Dihydroorotate + Fumarate <=> Orotate + Succinate (R01867, EC 1.3.98.1). Catalysed by dihydroorotate dehydrogenase (fumarate): BJI67_06720. Alternatively: (S)-Dihydroorotate + NAD+ <=> Orotate + H+ + NADH (R01869, EC 1.3.1.14). Catalysed by dihydroorotate dehydrogenase electron transfer subunit: BJI67_14455; dihydroorotate dehydrogenase (NAD+) catalytic subunit: BJI67_01170.
(5) Orotate + 5-Phospho-alpha-D-ribose 1-diphosphate <=> Orotidine 5'-phosphate. Orotidine 5'-phosphate + Diphosphate <=> Orotate + 5-Phospho-alpha-D-ribose 1-diphosphate (R01870, EC 2.4.2.10). Catalysed by orotate phosphoribosyltransferase: BJI67_15140.
(6) Orotidine 5'-phosphate <=> UMP. Orotidine 5'-phosphate <=> UMP + CO2 (R00965, EC 4.1.1.23). Catalysed by orotidine-5'-phosphate decarboxylase: BJI67_09100.

## Reaction sequence 60 (genes listed for only part of it)
(1) Sulfur-carrier protein <=> Adenylyl-[sulfur-carrier protein]. Reaction R07459. No gene is listed for this step.
(2) Adenylyl-[sulfur-carrier protein] <=> Thiocarboxy-[sulfur-carrier protein]. Reaction R07461. No gene is listed for this step.
(3) New starting compound: Glycine <=> Iminoglycine. Glycine + Oxygen <=> Iminoglycine + Hydrogen peroxide (R07463, EC 1.4.3.19). Catalysed by glycine oxidase: BJI67_02705.
(4) 1-Deoxy-D-xylulose 5-phosphate + Iminoglycine + Thiocarboxy-[sulfur-carrier protein] <=> 2-[(2R,5Z)-2-Carboxy-4-methylthiazol-5(2H)-ylidene]ethyl phosphate. 1-Deoxy-D-xylulose 5-phosphate + Iminoglycine + Thiocarboxy-[sulfur-carrier protein] <=> 2-[(2R,5Z)-2-Carboxy-4-methylthiazol-5(2H)-ylidene]ethyl phosphate + Sulfur-carrier protein + 2 H2O (R10247, EC 2.8.1.10). Catalysed by thiazole synthase: BJI67_02155.
(5) 2-[(2R,5Z)-2-Carboxy-4-methylthiazol-5(2H)-ylidene]ethyl phosphate <=> 2-(2-Carboxy-4-methylthiazol-5-yl)ethyl phosphate. Reaction R09977. No gene is listed for this step.
(6) New starting compound: Aminoimidazole ribotide <=> 4-Amino-2-methyl-5-(phosphooxymethyl)pyrimidine. Aminoimidazole ribotide + S-Adenosyl-L-methionine <=> 4-Amino-2-methyl-5-(phosphooxymethyl)pyrimidine + 5'-Deoxyadenosine + L-Methionine + Formate + CO (R03472, EC 4.1.99.17). Catalysed by phosphomethylpyrimidine synthase: BJI67_03120.
(7) 4-Amino-2-methyl-5-(phosphooxymethyl)pyrimidine <=> 4-Amino-5-hydroxymethyl-2-methylpyrimidine diphosphate. ATP + 4-Amino-2-methyl-5-(phosphooxymethyl)pyrimidine <=> ADP + 4-Amino-5-hydroxymethyl-2-methylpyrimidine diphosphate (R04509, EC 2.7.4.7). Catalysed by hydroxymethylpyrimidine/phosphomethylpyrimidine kinase: BJI67_13650.
(8) 4-Amino-5-hydroxymethyl-2-methylpyrimidine diphosphate + 2-(2-Carboxy-4-methylthiazol-5-yl)ethyl phosphate <=> Thiamin monophosphate. 4-Amino-5-hydroxymethyl-2-methylpyrimidine diphosphate + 2-(2-Carboxy-4-methylthiazol-5-yl)ethyl phosphate <=> Thiamin monophosphate + Diphosphate + CO2 (R10712, EC 2.5.1.3). Catalysed by thiamine-phosphate pyrophosphorylase: BJI67_13645.
(9) Thiamin monophosphate <=> Thiamin diphosphate. ATP + Thiamin monophosphate <=> ADP + Thiamin diphosphate (R00617, EC 2.7.4.16). Catalysed by thiamine-monophosphate kinase: BJI67_04790.

## Reaction sequence 61 (genes listed for only part of it)
(1) UDP <=> dUDP. Reaction R02018. No gene is listed for this step.
(2) dUDP <=> dUTP. ATP + dUDP <=> ADP + dUTP (R02331, EC 2.7.4.6). Catalysed by nucleoside-diphosphate kinase: BJI67_07180.
(3) dUTP <=> dUMP. dUTP + H2O <=> dUMP + Diphosphate (R02100, EC 3.6.1.23). Catalysed by dUTP diphosphatase: BJI67_15110.
(4) dUMP <=> dTMP. dUMP + 5,10-Methylenetetrahydrofolate <=> Dihydrofolate + dTMP (R02101, EC 2.1.1.45). Catalysed by thymidylate synthase: BJI67_03825.
(5) dTMP <=> dTDP. ATP + dTMP <=> ADP + dTDP (R02094, EC 2.7.4.9). Catalysed by dTMP kinase: BJI67_07695.
(6) dTDP <=> dTTP. ATP + dTDP <=> ADP + dTTP (R02093, EC 2.7.4.6). Catalysed by nucleoside-diphosphate kinase: BJI67_07180.

## Reaction sequence 62 (genes listed for only part of it)
(1) ADP <=> dADP. Reaction R02017. No gene is listed for this step.
(2) dADP <=> dATP. ATP + dADP <=> ADP + dATP (R01137, EC 2.7.4.6). Catalysed by nucleoside-diphosphate kinase: BJI67_07180.
(3) New starting compound: GDP <=> dGDP. Reaction R02019. No gene is listed for this step.
(4) dGDP <=> dGTP. ATP + dGDP <=> ADP + dGTP (R01857, EC 2.7.4.6). Catalysed by nucleoside-diphosphate kinase: BJI67_07180.
(5) New starting compound: CDP <=> dCDP. Reaction R02024. No gene is listed for this step.
(6) dCDP <=> dCTP. ATP + dCDP <=> ADP + dCTP (R02326, EC 2.7.4.6). Catalysed by nucleoside-diphosphate kinase: BJI67_07180.
(7) New starting compound: UDP <=> dUDP. Reaction R02018. No gene is listed for this step.
(8) dUDP <=> dUTP. Reaction R02331 (BJI67_07180), as in step 2 of reaction sequence 61.

## Reaction sequence 63 (genes listed for only part of it)
(1) L-Aspartate <=> Iminoaspartate. L-Aspartate + Oxygen <=> Iminoaspartate + Hydrogen peroxide (R00481, EC 1.4.3.16). Catalysed by L-aspartate oxidase: BJI67_09515.
(2) Iminoaspartate <=> Quinolinate. Quinolinate + 2 H2O + Orthophosphate <=> Iminoaspartate + Glycerone phosphate (R04292, EC 2.5.1.72). Catalysed by quinolinate synthase: BJI67_15405.
(3) Quinolinate <=> Nicotinate D-ribonucleotide. Reaction R03348. No gene is listed for this step.
(4) Nicotinate D-ribonucleotide <=> Deamino-NAD+. ATP + Nicotinate D-ribonucleotide <=> Diphosphate + Deamino-NAD+ (R03005, EC 2.7.7.18). Catalysed by nicotinate-nucleotide adenylyltransferase: BJI67_11190.
(5) Deamino-NAD+ <=> NAD+. ATP + Deamino-NAD+ + L-Glutamine + H2O <=> AMP + Diphosphate + NAD+ + L-Glutamate (R00257, EC 6.3.5.1). Catalysed by NAD+ synthase (glutamine-hydrolysing): BJI67_13180.

## Reaction sequence 64 (genes listed for only part of it)
(1) L-Valine <=> 3-Methyl-2-oxobutanoic acid. Reaction R01214 (BJI67_00655, BJI67_03015), as in step 5 of reaction sequence 7.
(2) 3-Methyl-2-oxobutanoic acid <=> 2-Dehydropantoate. 5,10-Methylenetetrahydrofolate + 3-Methyl-2-oxobutanoic acid + H2O <=> Tetrahydrofolate + 2-Dehydropantoate (R01226, EC 2.1.2.11). Catalysed by 3-methyl-2-oxobutanoate hydroxymethyltransferase: BJI67_05435.
(3) 2-Dehydropantoate <=> (R)-Pantoate. Reaction R02472. No gene is listed for this step.
(4) New starting compound: L-Aspartate <=> beta-Alanine. L-Aspartate <=> beta-Alanine + CO2 (R00489, EC 4.1.1.15). Catalysed by glutamate decarboxylase: BJI67_04960.
(5) (R)-Pantoate + beta-Alanine <=> Pantothenate. ATP + (R)-Pantoate + beta-Alanine <=> AMP + Diphosphate + Pantothenate (R02473, EC 6.3.2.1). Catalysed by pantoate--beta-alanine ligase: BJI67_05440.

## Reaction sequence 65 (genes listed for only part of it)
(1) D-Erythrose 4-phosphate <=> 4-Phospho-D-erythronate. Reaction R01825. No gene is listed for this step.
(2) 4-Phospho-D-erythronate <=> 2-Oxo-3-hydroxy-4-phosphobutanoate. Reaction R04210. No gene is listed for this step.
(3) 2-Oxo-3-hydroxy-4-phosphobutanoate <=> O-Phospho-4-hydroxy-L-threonine. O-Phospho-4-hydroxy-L-threonine + 2-Oxoglutarate <=> 2-Oxo-3-hydroxy-4-phosphobutanoate + L-Glutamate (R05085, EC 2.6.1.52). Catalysed by phosphoserine aminotransferase: BJI67_09140.
(4) O-Phospho-4-hydroxy-L-threonine <=> 2-Amino-3-oxo-4-phosphonooxybutyrate. O-Phospho-4-hydroxy-L-threonine + NAD+ <=> 2-Amino-3-oxo-4-phosphonooxybutyrate + NADH + H+ (R05681, EC 1.1.1.262). Catalysed by 4-hydroxythreonine-4-phosphate dehydrogenase: BJI67_04345.
(5) 2-Amino-3-oxo-4-phosphonooxybutyrate <=> 3-Amino-2-oxopropyl phosphate. 2-Amino-3-oxo-4-phosphonooxybutyrate <=> 3-Amino-2-oxopropyl phosphate + CO2 (R07406, EC 1.1.1.262). Catalysed by 4-hydroxythreonine-4-phosphate dehydrogenase: BJI67_04345.
(6) 3-Amino-2-oxopropyl phosphate <=> Pyridoxine phosphate. 3-Amino-2-oxopropyl phosphate + 1-Deoxy-D-xylulose 5-phosphate <=> Pyridoxine phosphate + Orthophosphate + 2 H2O (R05838, EC 2.6.99.2). Catalysed by pyridoxine 5-phosphate synthase: BJI67_09460.
(7) Pyridoxine phosphate <=> Pyridoxal phosphate. Reaction R00278. No gene is listed for this step.

## Reaction sequence 66 (genes listed for only part of it)
(1) D-Glucose 1-phosphate <=> CDP-glucose. CTP + D-Glucose 1-phosphate <=> Diphosphate + CDP-glucose (R00956, EC 2.7.7.33). Catalysed by glucose-1-phosphate cytidylyltransferase: BJI67_10740.
(2) CDP-glucose <=> CDP-4-dehydro-6-deoxy-D-glucose. CDP-glucose <=> CDP-4-dehydro-6-deoxy-D-glucose + H2O (R02426, EC 4.2.1.45). Catalysed by CDP-glucose 4,6-dehydratase: BJI67_10735.
(3) CDP-4-dehydro-6-deoxy-D-glucose <=> CDP-4-dehydro-3,6-dideoxy-D-glucose. CDP-4-dehydro-3,6-dideoxy-D-glucose + NAD+ + H2O <=> CDP-4-dehydro-6-deoxy-D-glucose + NADH + H+ (R03391, EC 1.17.1.1). Catalysed by CDP-4-dehydro-6-deoxyglucose reductase, E3: BJI67_00055. Alternatively: CDP-4-dehydro-3,6-dideoxy-D-glucose + NADP+ + H2O <=> CDP-4-dehydro-6-deoxy-D-glucose + NADPH + H+ (R03392, EC 1.17.1.1). Catalysed by CDP-4-dehydro-6-deoxyglucose reductase, E3: BJI67_00055.
(4) CDP-4-dehydro-3,6-dideoxy-D-glucose <=> CDP-abequose. Reaction R08711. No gene is listed for this step.

## Reaction sequence 67
(1) Chorismate <=> Prephenate (R01715, EC 5.4.99.5). Catalysed by chorismate mutase / prephenate dehydratase: BJI67_09135.
(2) Prephenate <=> 3-(4-Hydroxyphenyl)pyruvate. Prephenate + NAD+ <=> 3-(4-Hydroxyphenyl)pyruvate + CO2 + NADH + H+ (R01728, EC 1.3.1.12). Catalysed by prephenate dehydrogenase: BJI67_09130.
(3) 3-(4-Hydroxyphenyl)pyruvate <=> L-Tyrosine. L-Tyrosine + 2-Oxoglutarate <=> 3-(4-Hydroxyphenyl)pyruvate + L-Glutamate (R00734, EC 2.6.1.1, 2.6.1.9). Catalysed by aspartate aminotransferase: BJI67_06485; histidinol-phosphate aminotransferase: BJI67_08755.

## Reaction sequence 68 (genes listed for only part of it)
(1) L-Glutamate <=> 4-Aminobutanoate. L-Glutamate <=> 4-Aminobutanoate + CO2 (R00261, EC 4.1.1.15). Catalysed by glutamate decarboxylase: BJI67_04960.
(2) 4-Aminobutanoate <=> Succinate semialdehyde. Reaction R01648 or R10178. No gene is listed for this step.
(3) Succinate semialdehyde <=> Succinate. Succinate semialdehyde + NAD+ + H2O <=> Succinate + NADH + H+ (R00713, EC 1.2.1.16). Catalysed by succinate-semialdehyde dehydrogenase / glutarate-semialdehyde dehydrogenase: BJI67_03375, BJI67_03570. Alternatively: Succinate semialdehyde + NADP+ + H2O <=> Succinate + NADPH + H+ (R00714, EC 1.2.1.16, 1.2.1.79). Catalysed by succinate-semialdehyde dehydrogenase / glutarate-semialdehyde dehydrogenase: BJI67_03375, BJI67_03570.

## Reaction sequence 69
(1) Dimethylallyl diphosphate + Isopentenyl diphosphate <=> Geranyl diphosphate. Dimethylallyl diphosphate + Isopentenyl diphosphate <=> Diphosphate + Geranyl diphosphate (R01658, EC 2.5.1.1). Catalysed by geranylgeranyl diphosphate synthase, type II: BJI67_10950.
(2) Geranyl diphosphate + Isopentenyl diphosphate <=> trans,trans-Farnesyl diphosphate. Geranyl diphosphate + Isopentenyl diphosphate <=> Diphosphate + trans,trans-Farnesyl diphosphate (R02003, EC 2.5.1.10). Catalysed by geranylgeranyl diphosphate synthase, type II: BJI67_10950.
(3) trans,trans-Farnesyl diphosphate + Isopentenyl diphosphate <=> Geranylgeranyl diphosphate. trans,trans-Farnesyl diphosphate + Isopentenyl diphosphate <=> Diphosphate + Geranylgeranyl diphosphate (R02061, EC 2.5.1.29). Catalysed by geranylgeranyl diphosphate synthase, type II: BJI67_10950.

## Reaction sequence 70 (genes listed for only part of it)
(1) L-Methionine <=> S-Adenosyl-L-methionine. Reaction R00177 (BJI67_14370), as in step 1 of reaction sequence 53.
(2) S-Adenosyl-L-methionine <=> S-Adenosyl-L-homocysteine. S-Adenosyl-L-methionine + DNA cytosine <=> S-Adenosyl-L-homocysteine + 5-Methylcytosine in DNA (R04858, EC 2.1.1.37). Catalysed by DNA (cytosine-5)-methyltransferase 1: BJI67_12940.
(3) S-Adenosyl-L-homocysteine <=> L-Homocysteine. S-Adenosyl-L-homocysteine + H2O <=> Adenosine + L-Homocysteine (R00192, EC 3.13.2.1). Catalysed by adenosylhomocysteinase: BJI67_14375.
(4) L-Serine + L-Homocysteine <=> L-Cystathionine. Reaction R01290. No gene is listed for this step.

## Reaction sequence 71 (genes listed for only part of it)
(1) Tetrahydrofolate <=> 5,10-Methylenetetrahydrofolate. Reaction R00945 (glyA), as in step 1 of reaction sequence 58.
(2) 5,10-Methylenetetrahydrofolate <=> 5,10-Methenyltetrahydrofolate. 5,10-Methylenetetrahydrofolate + NADP+ <=> 5,10-Methenyltetrahydrofolate + NADPH (R01220, EC 1.5.1.5). Catalysed by methylenetetrahydrofolate dehydrogenase (NADP+) / methenyltetrahydrofolate cyclohydrolase: BJI67_10045.
(3) 5,10-Methenyltetrahydrofolate <=> 10-Formyltetrahydrofolate. 5,10-Methenyltetrahydrofolate + H2O <=> 10-Formyltetrahydrofolate + H+ (R01655, EC 3.5.4.9). Catalysed by methylenetetrahydrofolate dehydrogenase (NADP+) / methenyltetrahydrofolate cyclohydrolase: BJI67_10045.
(4) 10-Formyltetrahydrofolate <=> Tetrahydrofolate. Reaction R00943. No gene is listed for this step.

The pathway described above: Metabolic pathways - Acidihalobacter aeolianus
KEGG pathway aaeo01100
